Path2Models BMID000000140224: Nitrotoluene degradation
Organism: Polynucleobacter necessarius subsp. asymbioticus (strain DSM 18221 / CIP 109841 / QLW-P1DMWA-1)
3 reactions and 1 gene.
The model assigns no subsystems; reactions are grouped by the KEGG pathway of their KEGG reaction, so a group may be only a fragment of its pathway. Arrows are two-way because the pipeline did not curate directions.

- H2O + 2-hydroxylamino-4,6-dinitrotoluene + 2 NAD(+) ⇌ 2 H(+) + 2 NADH(2-) + 2,4,6-trinitrotoluene in the intracellular. R08042 (EC 1.-.-.-), encoded by PNUC_RS07200 [Pnuc_1374].
- 2 H(+) + 2 NADH(2-) + 2,4,6-trinitrotoluene ⇌ 4-hydroxylamino-2,6-dinitrotoluene + H2O + 2 NAD(+) in the intracellular. R08017 (EC 1.-.-.-), encoded by PNUC_RS07200 [Pnuc_1374].
- 2 H(+) + 2,4,6-trinitrotoluene + 2 NADPH ⇌ 4-hydroxylamino-2,6-dinitrotoluene + H2O + 2 NADP(+) in the intracellular. R08014 (EC 1.-.-.-, 1.7.1.-), encoded by PNUC_RS07200 [Pnuc_1374].